oleate biosynthesis II (animals and fungi) in an organism or community that the file does not name
Subsystem of GCF_000203855.3_ASM20385v3_genomic (zimmmermann-kogadeeva-group/GEMsembler), a genome-scale metabolic model of an organism or community that the file does not name. It holds 14 reactions.

1. Palmitoyl-CoA hydrolase, EC 3.1.2.2
   H2O + Palmitoyl-CoA => H+ + CoA + Palmitate  (cytosol)
   KEGG R01274; MetaNetX MNXR99131

2. decanoyl-CoA hydrolase, EC 3.1.2.2
   H2O + Decanoyl-CoA => H+ + CoA + Decanoate  (cytosol)
   MetaNetX MNXR122908

3. lauroyl-CoA hydrolase, EC 3.1.2.2
   H2O + Lauroyl-CoA => H+ + CoA + ddca  (cytosol)
   MetaNetX MNXR122907

4. myristoyl-CoA hydrolase, EC 3.1.2.2
   H2O + Myristoyl-CoA => H+ + CoA + Myristic acid  (cytosol)
   MetaNetX MNXR122906

5. Stearoyl-CoA hydrolase, EC 3.1.2.2
   H2O + strcoa => H+ + CoA + ocdca  (cytosol)
   KEGG R08174; MetaNetX MNXR99133

6. Icosanoyl-CoA hydrolase, EC 3.1.2.2
   H2O + Icosanoyl-CoA => 2 H+ + CoA + Arachidic acid  (cytosol)
   KEGG R08175; MetaNetX MNXR111749

7. Oleoyl-CoA hydrolase, EC 3.1.2.2
   H2O + Oleoyl-CoA => H+ + CoA + Oleate  (cytosol)
   KEGG R08176; MetaNetX MNXR111750

8. Linoleoyl-CoA hydrolase, EC 3.1.2.2
   H2O + Linoleoyl-CoA => 2 H+ + CoA + Linoleate  (cytosol)
   KEGG R08177; MetaNetX MNXR99136

9. rxn11713, EC 3.1.2.2
   H2O + alpha-Linolenoyl-CoA => 2 H+ + CoA + Linolenate  (cytosol)
   KEGG R08178; MetaNetX MNXR99138

10. rxn11714, EC 3.1.2.2
   H2O + (5Z,8Z,11Z,14Z,17Z)-Icosapentaenoyl-CoA => 2 H+ + CoA + Eicosapentaenoic acid  (cytosol)
   KEGG R08179; MetaNetX MNXR111751

11. rxn11715, EC 3.1.2.2
   H2O + (4Z,7Z,10Z,13Z,16Z,19Z)-Docosahexaenoyl-CoA => 2 H+ + CoA + Docosahexaenoic acid  (cytosol)
   KEGG R08180; MetaNetX MNXR111752

12. rxn11716, EC 3.1.2.2
   H2O + gamma-Linolenoyl-CoA => 2 H+ + CoA + Gamolenic acid  (cytosol)
   KEGG R08181; MetaNetX MNXR111753

13. rxn11717, EC 3.1.2.2
   H2O + 8,11,14-Icosatrienoyl-CoA => 2 H+ + CoA + 8,11,14-Icosatrienoate  (cytosol)
   KEGG R08182; MetaNetX MNXR111754

14. rxn11718, EC 3.1.2.2
   H2O + Arachidonyl-CoA => 2 H+ + CoA + Arachidonate  (cytosol)
   KEGG R08183; MetaNetX MNXR111755